One subsystem of AGORA2 Enterococcus faecium UAA725, a genome-scale metabolic model of Enterococcus faecium UAA725, version 2.01: 12 reactions and 15 genes.

- D-Erythrose 4-phosphate + Water + Phosphoenolpyruvate => 2-Dehydro-3-deoxy-D-arabino-heptonate 7-phosphate + hydrogenphosphate in the cytosol. 3-deoxy-D-arabino-heptulosonate 7-phosphate synthetase (EC 4.1.2.15), encoded by unknown genes and SKK_RS07100.
- 2-Dehydro-3-deoxy-D-arabino-heptonate 7-phosphate => 3-Dehydroquinate + hydrogenphosphate in the cytosol. 3-dehydroquinate synthase (EC 4.2.3.4), encoded by SKK_RS07095.
- 3-Dehydroquinate => 3-Dehydroshikimate + Water in the cytosol. 3-dehydroquinate dehydratase, irreversible (EC 4.2.1.10), encoded by SKK_RS07790.
- 3-Dehydroshikimate + proton + Nicotinamide adenine dinucleotide phosphate - reduced <=> Nicotinamide adenine dinucleotide phosphate + Shikimate in the cytosol. shikimate dehydrogenase (EC 1.1.1.25), encoded by SKK_RS06060.
- ATP + Shikimate => ADP + proton + Shikimate 5-phosphate in the cytosol. shikimate kinase (EC 2.7.1.71), encoded by 1157463.3.2528_1.peg.
- Phosphoenolpyruvate + Shikimate 5-phosphate <=> 5-O-(1-Carboxyvinyl)-3-phosphoshikimate + hydrogenphosphate in the cytosol. 3-phosphoshikimate 1-carboxyvinyltransferase (EC 2.5.1.19), encoded by 1157463.3.2529_6.peg.
- 5-O-(1-Carboxyvinyl)-3-phosphoshikimate => chorismate + hydrogenphosphate in the cytosol. chorismate synthase (EC 4.2.3.5), encoded by 1157463.3.2531_9.peg.
- chorismate => Prephenate in the cytosol. chorismate mutase (EC 5.4.99.5), encoded by 1157463.3.183_10.peg.
- L-Arogenate + Oxaloacetate <=> L-aspartate + Prephenate in the cytosol. L-arogenate:2-oxoglutarate aminotransferase (EC 2.6.1.57), encoded by 1157463.3.1396_21.peg or 1157463.3.1503_21.peg or 1157463.3.1662_21.peg or 1157463.3.466_18.peg or 1157463.3.538_21.peg.
- proton + Prephenate => Carbon dioxide + Water + keto-phenylpyruvate in the cytosol. prephenate dehydratase (EC 4.2.1.51), encoded by 1157463.3.2527_13.peg.
- 2-Oxoglutarate + L-phenylalanine <=> L-glutamate + keto-phenylpyruvate in the cytosol. Phenylalanine Transaminase (EC 2.6.1.1, 2.6.1.42, 2.6.1.5, 2.6.1.57, 2.6.1.58, 2.6.1.9), encoded by 1157463.3.1396_21.peg or 1157463.3.1503_21.peg or 1157463.3.1662_21.peg or 1157463.3.466_18.peg or 1157463.3.538_21.peg.
- 4-Hydroxy-2-oxopentanoate => Acetaldehyde + Pyruvate in the cytosol. 4-hydroxy-2-oxopentanoate aldolase (EC 4.1.3.39), encoded by SKK_RS16115.

Subsystem: Phenylalanine metabolism